Alternate Carbon Metabolism in Turicibacter sanguinis PC909
Subsystem of EMBL GEMs Turicibacter sanguinis PC909, a genome-scale metabolic model of Turicibacter sanguinis PC909. It holds 67 reactions and 63 genes.
The model file names no subsystems; reactions are grouped by the subsystem or pathway that their identifiers have in BiGG, VMH, KEGG or MetaCyc, so a group may be only a fragment of its pathway.

1. S-Propane-1,2-diol facilitated transport
   (S)-Propane-1,2-diol [extracellular space] <-> (S)-Propane-1,2-diol [cytosol]

2. Lacaldehyde reductase (S-propane-1,2-diol forming), EC 1.1.1.77
   H+ + L-Lactaldehyde + NADH <-> (S)-Propane-1,2-diol + NAD+  (cytosol)
   Genes: HLK68_RS10940 or WP_006784237.1

3. 2hh24dd hydratase
   H2O + 2-Hydroxyhepta-2-4-dienedioate -> 2,4-Dihydroxyhept-2-enedioate  (cytosol)
   Genes: HLK68_RS04630

4. 2,4-dihydroxyhept-2-ene-1,7-dioic acid aldolase, EC 4.1.2.52
   2,4-Dihydroxyhept-2-enedioate -> Pyruvate + Succinic semialdehyde  (cytosol)

5. Arbutin 6-phosphate glucohydrolase, EC 3.2.1.86
   Arbutin 6-phosphate + H2O -> D-Glucose 6-phosphate + Hydroquinone  (cytosol)
   Genes: HLK68_RS07845 or HLK68_RS07330

6. Phosphoglucomutase, EC 5.4.2.5
   D-Glucose 1-phosphate <-> D-Glucose 6-phosphate  (cytosol)
   Genes: WP_006784461.1

7. Alpha,alpha-trehalose-phosphate synthase (UDP-forming), EC 2.4.1.15
   D-Glucose 6-phosphate + UDPglucose -> H+ + Alpha,alpha'-Trehalose 6-phosphate + UDP  (cytosol)

8. Trehalose-6-phosphate hydrolase, EC 3.2.1.93
   H2O + Alpha,alpha'-Trehalose 6-phosphate -> D-Glucose 6-phosphate + D-Glucose  (cytosol)
   Genes: WP_006783484.1 or WP_006784234.1

9. N-acetylmuramate 6-phosphate hydrolase, EC 4.2.1.126
   N-acetylmuramate 6-phosphate + H2O -> N-Acetyl-D-glucosamine 6-phosphate + D-Lactate  (cytosol)

10. N-acetylglucosamine-6-phosphate deacetylase, EC 3.5.1.25
   N-Acetyl-D-glucosamine 6-phosphate + H2O -> Acetate + D-Glucosamine 6-phosphate  (cytosol)
   Genes: nagA or WP_006785660.1

11. Glucosamine-6-phosphate deaminase, EC 3.5.99.6
   D-Glucosamine 6-phosphate + H2O -> D-Fructose 6-phosphate + Ammonium  (cytosol)
   Genes: HLK68_RS10120 or nagB or WP_006785661.1

12. D-fructose 6-phosphate phosphatase
   D-Fructose 6-phosphate + H2O -> D-Fructose + Phosphate  (cytosol)
   Genes: HLK68_RS02380 or HLK68_RS05780

13. Hexokinase (D-fructose:ATP), EC 2.7.1.4
   ATP + D-Fructose -> ADP + D-Fructose 6-phosphate + H+  (cytosol)
   Genes: HLK68_RS09220

14. Mannose-6-phosphate isomerase, EC 5.3.1.8
   D-Mannose 6-phosphate <-> D-Fructose 6-phosphate  (cytosol)
   Genes: WP_006783848.1

15. N-acetylmannosamine 6-phosphate epimerase, EC 5.1.3.9
   N-Acetyl-D-mannosamine 6-phosphate <-> N-Acetyl-D-glucosamine 6-phosphate  (cytosol)
   Genes: HLK68_RS00805

16. N-Acetylneuraminate lyase, EC 4.1.3.3
   N-Acetylneuraminate -> N-Acetyl-D-mannosamine + Pyruvate  (cytosol)
   Genes: HLK68_RS00855

17. N-acetyl-D-mannosamine kinase, EC 2.7.1.60
   N-Acetyl-D-mannosamine + ATP -> N-Acetyl-D-mannosamine 6-phosphate + ADP + H+  (cytosol)
   Genes: hprK

18. Alcohol dehydrogenase (butanol), EC 1.1.1, 1.1.1.-
   NAD+ + Butanol <-> Butanal + H+ + NADH  (cytosol)
   Genes: adhE

19. Butyraldehyde:ferredoxin oxidoreductase
   Butanal + H2O + Ferredoxin (oxidized form 4:2) <-> Butyrate (n-C4:0) + 3 H+ + Ferredoxin (reduced form 4:2)  (cytosol)

20. Pyruvate synthase
   2-Oxobutanoate + CoA + Ferredoxin (oxidized form 4:2) <-> CO2 + H+ + Propanoyl-CoA + Ferredoxin (reduced form 4:2)  (cytosol)

21. 3-methyl-2-oxobutanoate dehydrogenase (ferredoxin)
   3-Methyl-2-oxobutanoate + CoA + Ferredoxin (oxidized form 4:2) <-> CO2 + H+ + Isobutyryl-CoA + Ferredoxin (reduced form 4:2)  (cytosol)

22. Phosphate acetyltransferase, EC 2.3.1.8
   Phosphate + Propanoyl-CoA -> CoA + Propanoyl phosphate  (cytosol)
   Genes: pta

23. Propionate kinase, EC 2.7.2.15
   ADP + Propanoyl phosphate <-> ATP + Propionate (n-C3:0)  (cytosol)
   Genes: HLK68_RS01155

24. Acetate-CoA ligase (ADP-forming), EC 6.2.1.13
   ATP + CoA + Propionate (n-C3:0) -> ADP + Phosphate + Propanoyl-CoA  (cytosol)

25. Altronate hydrolase, EC 4.2.1.7
   D-Altronate -> 2-Dehydro-3-deoxy-D-gluconate + H2O  (cytosol)
   Genes: WP_006784711.1

26. 2-dehydro-3-deoxygluconokinase, EC 2.7.1.45
   2-Dehydro-3-deoxy-D-gluconate + ATP -> 2-Dehydro-3-deoxy-D-gluconate 6-phosphate + ADP + H+  (cytosol)
   Genes: HLK68_RS12760

27. L-fucose isomerase, EC 5.3.1.3
   D Arabinose <-> D-Ribulose  (cytosol)
   Genes: WP_006785432.1

28. 6-phospho-beta-glucosidase
   H2O + 6pgg c -> D-Glucose 6-phosphate + D-Glucose  (cytosol)
   Genes: HLK68_RS07330

29. 3,5-cyclic-nucleotide phosphodiesterase
   H2O + Cyclic diguanosine monophosphate -> H+ + 5-Phosphoguanylyl(3->5)guanosine  (cytosol)
   Genes: WP_006783191.1 or WP_006783997.1 or WP_006784826.1 or HLK68_RS07305 or WP_006785071.1 or HLK68_RS07080 or WP_081448233.1

30. Cytidine hydrolase, EC 3.2.2.8
   Cytidine + H2O -> Cytosine + D-Ribose  (cytosol)
   Genes: HLK68_RS06010

31. Ribokinase, EC 2.7.1.15
   ATP + D-Ribose -> ADP + H+ + Alpha-D-Ribose 5-phosphate  (cytosol)
   Genes: HLK68_RS07190 or HLK68_RS11815

32. Phosphopentomutase, EC 5.4.2, 5.4.2.2, 5.4.2.7
   Alpha-D-Ribose 1-phosphate <-> Alpha-D-Ribose 5-phosphate  (cytosol)
   Genes: WP_006785581.1

33. Ribose 5-phosphate phosphatase
   H2O + Alpha-D-Ribose 5-phosphate -> Phosphate + D-Ribose  (cytosol)
   Genes: HLK68_RS02380 or HLK68_RS05780

34. Deoxyribokinase, EC 2.7.1.15
   ATP + Deoxyribose -> 2-Deoxy-D-ribose 5-phosphate + ADP + H+  (cytosol)
   Genes: HLK68_RS07190

35. Deoxyribose-phosphate aldolase, EC 4.1.2.4
   2-Deoxy-D-ribose 5-phosphate -> Acetaldehyde + Glyceraldehyde 3-phosphate  (cytosol)
   Genes: deoC

36. Tagatose-bisphosphate aldolase, EC 4.1.2.40
   D-Tagatose 1,6-biphosphate <-> Dihydroxyacetone phosphate + Glyceraldehyde 3-phosphate  (cytosol)

37. Alkaline phosphatase, EC 3.1.3.2
   Dihydroxyacetone phosphate + H2O -> Dihydroxyacetone + Phosphate  (cytosol)
   Genes: HLK68_RS13910

38. Glycerol-3-phosphate dehydrogenase (NADP), EC 1.1.1.94
   Glycerol 3-phosphate + NADP+ <-> Dihydroxyacetone phosphate + H+ + NADPH  (cytosol)
   Genes: WP_006784023.1

39. Phosphopentomutase 2 (deoxyribose), EC 5.4.2.7
   2-Deoxy-D-ribose 1-phosphate <-> 2-Deoxy-D-ribose 5-phosphate  (cytosol)
   Genes: WP_006785581.1

40. Beta-fructofuranosidase, EC 3.2.1.26
   H2O + Sucrose 6-phosphate -> D-Fructose + D-Glucose 6-phosphate  (cytosol)
   Genes: HLK68_RS07600 or WP_006784384.1 or WP_006785009.1

41. Fructose-1-phosphate kinase, EC 2.7.1.56
   ATP + D-Fructose 1-phosphate -> ADP + D-Fructose 1,6-bisphosphate + H+  (cytosol)
   Genes: WP_006784621.1 or pfkB

42. A-galactosidase (melibiose), EC 3.2.1.22
   H2O + Melibiose -> D-Galactose + D-Glucose  (cytosol)
   Genes: HLK68_RS07405 or HLK68_RS01335 or melA or WP_006785889.1

43. Galactokinase, EC 2.7.1.6
   ATP + D-Galactose <-> ADP + Alpha-D-Galactose 1-phosphate + H+  (cytosol)
   Genes: HLK68_RS08740

44. UDPglucose--hexose-1-phosphate uridylyltransferase, EC 2.7.7.12
   Alpha-D-Galactose 1-phosphate + UDPglucose <-> D-Glucose 1-phosphate + UDPgalactose  (cytosol)

45. UDPglucose 4-epimerase, EC 5.1.3.2
   UDPglucose <-> UDPgalactose  (cytosol)
   Genes: galE

46. Glucuronate isomerase (D-glucuronate), EC 5.3.1.12
   D-Glucuronate <-> D-Fructuronate  (cytosol)
   Genes: uxaC

47. Glucuronate isomerase (D-galacturonate), EC 5.3.1.12
   D-Galacturonate <-> D-Tagaturonate  (cytosol)
   Genes: uxaC

48. Tagaturonate reductase, EC 1.1.1.58
   D-Altronate + NAD+ <-> H+ + NADH + D-Tagaturonate  (cytosol)
   Genes: HLK68_RS12790

49. Ketoinositol reductase
   Myo-Inositol + NADP+ <-> H+ + NADPH + 2-Inosose  (cytosol)
   Genes: HLK68_RS06120

50. B-galactosidase, EC 3.2.1.23
   H2O + Lactose -> D-Galactose + D-Glucose  (cytosol)
   Genes: WP_006784366.1

51. Lactaldehyde dehydrogenase, EC 1.2.1.22
   H2O + L-Lactaldehyde + NAD+ -> 2 H+ + L-Lactate + NADH  (cytosol)
   Genes: adhE

52. 2-O-alpha-mannosyl-6-phosphate-D-glycerate hydrolase, EC 3.2.1.170
   H2O + 2(alpha-D-Mannosyl-6-phosphate)-D-glycerate -> (R)-Glycerate + D-Mannose 6-phosphate  (cytosol)
   Genes: HLK68_RS02590

53. Mannose 6-phosphate phosphatase
   H2O + D-Mannose 6-phosphate -> D-Mannose + Phosphate  (cytosol)
   Genes: HLK68_RS02380 or HLK68_RS01320 or HLK68_RS05780

54. Hexokinase (D-mannose:ATP), EC 2.7.1.7
   ATP + D-Mannose -> ADP + H+ + D-Mannose 6-phosphate  (cytosol)

55. Phosphomannomutase, EC 5.4.2.8
   D-Mannose 1-phosphate <-> D-Mannose 6-phosphate  (cytosol)
   Genes: WP_006783268.1

56. Maltodextrin glucosidase (maltoheptaose), EC 3.2.1.20
   H2O + Maltoheptaose -> D-Glucose + Maltohexaose  (cytosol)
   Genes: WP_006783484.1 or HLK68_RS01335 or WP_006785889.1

57. Maltodextrin glucosidase (maltohexaose), EC 3.2.1.20
   H2O + Maltohexaose -> D-Glucose + Maltopentaose  (cytosol)
   Genes: WP_006783484.1 or HLK68_RS01335 or WP_006785889.1

58. Maltodextrin glucosidase (maltopentaose), EC 3.2.1.74
   H2O + Maltopentaose -> D-Glucose + Maltotetraose  (cytosol)
   Genes: WP_006783484.1 or HLK68_RS01335 or WP_006785889.1

59. Maltodextrin glucosidase (maltotetraose)
   H2O + Maltotetraose -> D-Glucose + Maltotriose  (cytosol)
   Genes: WP_006783484.1 or HLK68_RS01335 or WP_006784499.1 or WP_006785889.1

60. Maltodextrin glucosidase (maltotriose), EC 3.2.1.20
   H2O + Maltotriose -> D-Glucose + Maltose  (cytosol)
   Genes: WP_006783484.1 or HLK68_RS01335 or WP_006784499.1 or WP_006785889.1

61. Maltose trehalose isomerase, EC 5.4.99.16
   Trehalose <-> Maltose  (cytosol)
   Genes: HLK68_RS10320

62. Phosphofructokinase, EC 2.7.1.56
   ATP + D-Tagatose 6-phosphate -> ADP + H+ + D-Tagatose 1,6-biphosphate  (cytosol)
   Genes: pfkA

63. Sucrose hydrolyzing enzyme, EC 3.2.1.48
   H2O + Sucrose -> D-Fructose + D-Glucose  (cytosol)
   Genes: WP_006783484.1 or HLK68_RS07600 or WP_006784384.1

64. Uridine hydrolase, EC 3.2.2.3
   H2O + Uridine -> D-Ribose + Uracil  (cytosol)
   Genes: HLK68_RS06010

65. Glycerol-3-phosphatase, EC 3.1.3.21
   Glycerol 3-phosphate + H2O -> Glycerol + Phosphate  (cytosol)
   Genes: HLK68_RS02380 or HLK68_RS05780

66. Glycerol dehydrogenase, EC 1.1.1.6
   Glycerol + NAD+ -> Dihydroxyacetone + H+ + NADH  (cytosol)
   Genes: HLK68_RS13595

67. Glycerol kinase, EC 2.7.1.30
   ATP + Glycerol -> ADP + Glycerol 3-phosphate + H+  (cytosol)
   Genes: WP_006784352.1

Genes: HLK68_RS04630, HLK68_RS07845, HLK68_RS07330, HLK68_RS00855, nagA, WP_006785660.1, adhE, HLK68_RS13910, WP_006784711.1, HLK68_RS00805, hprK, WP_006785432.1, WP_006783191.1, WP_006783997.1, WP_006784826.1, HLK68_RS07305, WP_006785071.1, HLK68_RS07080, WP_081448233.1, HLK68_RS06010, HLK68_RS12760, HLK68_RS07190, deoC, HLK68_RS02380, HLK68_RS05780, HLK68_RS07600, WP_006784384.1, WP_006785009.1, WP_006784621.1, pfkB, WP_006784023.1, HLK68_RS10120, nagB, WP_006785661.1, HLK68_RS08740, HLK68_RS07405, HLK68_RS01335, melA, WP_006785889.1, HLK68_RS13595, WP_006784352.1, uxaC, HLK68_RS09220, HLK68_RS06120, WP_006784366.1, HLK68_RS10940, WP_006784237.1, WP_006783848.1, HLK68_RS02590, WP_006783484.1, WP_006784499.1, HLK68_RS01320, HLK68_RS10320, pfkA, WP_006784461.1, WP_006783268.1, HLK68_RS01155, WP_006785581.1, pta, HLK68_RS11815, HLK68_RS12790, WP_006784234.1, galE